eciCG875 (xueliang20/MPECMM): Transport (part 1 of 4)
Organism: Corynebacterium glutamicum ATCC 13032
783 reactions and 97 genes.
The model file names no subsystems; reactions are grouped by the subsystem or pathway that their identifiers have in BiGG, VMH, KEGG or MetaCyc, so a group may be only a fragment of its pathway.

- ATP [cytosol] + H2O [cytosol] + Maltose [extracellular space] => H+ [cytosol] + ADP [cytosol] + Phosphate [cytosol] + Maltose [cytosol]. maltose transport via ABC system (EC 3.6.3.19), encoded by cg2705.
- Maltose [cytosol] + 6.91223e-06 prot_Q8NNA1 => Trehalose [cytosol]. MALGT_No1, no gene assigned.
- Phosphoenolpyruvate + Trehalose => Pyruvate + alpha,alpha'-Trehalose 6-phosphate in the cytosol. trehalose via PEP:Pyr, encoded by cg3182 or cg3186 or cg2117.
- H+ [cytosol] + Pyruvate [cytosol] + NADH [cytosol] + 3.73989e-06 prot_Q8NRY8 => NAD+ [cytosol] + D-Lactate [cytosol]. LDH_D_Rev_No1, no gene assigned.
- H+ [cytosol] + D-Lactate [cytosol] => H+ [extracellular space] + D-Lactate [extracellular space]. D_LACt2pp_Rev, no gene assigned.
- H+ [extracellular space] + D-Lactate [extracellular space] => H+ [cytosol] + D-Lactate [cytosol]. D-lactate transport via proton symport, no gene assigned.
- Pyruvate [cytosol] + L-Valine [cytosol] + 3.68637e-06 prot_Q8NLU2 => L-Alanine [cytosol] + 3-Methyl-2-oxobutanoate [cytosol]. VPAMT_Rev_No1, no gene assigned.
- L-Alanine [cytosol] + 3-Methyl-2-oxobutanoate [cytosol] + 3.68637e-06 prot_Q8NLU2 => Pyruvate [cytosol] + L-Valine [cytosol]. VPAMT_No1, no gene assigned.
- Pyruvate [cytosol] + L-3-Amino-isobutanoate [cytosol] + 7.36811e-05 prot_Q8NT35 => L-Alanine [cytosol] + (S)-Methylmalonate semialdehyde [cytosol]. 3AIBT2_Rev_No1, no gene assigned.
- L-Alanine [cytosol] + 2-Oxoglutarate [cytosol] + 3.68637e-06 prot_Q8NLU2 => Pyruvate [cytosol] + L-Glutamate [cytosol]. ALATA_L_Rev_No1, no gene assigned.
- N-Acetyl-L-glutamate 5-semialdehyde [cytosol] + L-Glutamate [cytosol] + 8.87741e-06 prot_Q59282 => 2-Oxoglutarate [cytosol] + N2-Acetyl-L-ornithine [cytosol]. ACOTA_Rev_No1, no gene assigned.
- N2-Acetyl-L-ornithine [cytosol] + L-Glutamate [cytosol] + 1.59982e-06 prot_Q59280 => N-Acetyl-L-glutamate [cytosol] + Ornithine [cytosol]. GLUNATF_No1, no gene assigned.
- N-Acetyl-L-glutamate [cytosol] + Ornithine [cytosol] + 1.59982e-06 prot_Q59280 => N2-Acetyl-L-ornithine [cytosol] + L-Glutamate [cytosol]. GLUNATF_Rev_No1, no gene assigned.
- H2O [cytosol] + NADP+ [cytosol] + L-Glutamate [cytosol] + 1.3885e-06 prot_P31026 => H+ [cytosol] + Ammonium [cytosol] + NADPH [cytosol] + 2-Oxoglutarate [cytosol]. GLUDy_Rev_No1, no gene assigned.
- 2-Oxoglutarate [cytosol] + L-Isoleucine [cytosol] + 1.1768e-05 prot_Q79VE5 => L-Glutamate [cytosol] + (S)-3-Methyl-2-oxopentanoate [cytosol]. ILETA_Rev_No1, no gene assigned.
- L-Glutamate [cytosol] + 2.64827e-06 prot_Q9XDZ7 => D-Glutamate [cytosol]. GLUR_Rev_No1, no gene assigned.
- L-Glutamate [cytosol] + 5-Oxopentanoate [cytosol] + 7.36811e-05 prot_Q8NT35 => 2-Oxoglutarate [cytosol] + 5-Aminopentanoate [cytosol]. APTNAT_Rev_No1, no gene assigned.
- 2-Oxoglutarate [cytosol] + L-Leucine [cytosol] + 1.1768e-05 prot_Q79VE5 => L-Glutamate [cytosol] + 4-Methyl-2-oxopentanoate [cytosol]. LEUTAi_Rev_No1, no gene assigned.
- 2 H+ [cytosol] + NADH [cytosol] + L-Glutamate [cytosol] + 1.43142e-05 prot_Q8NU48 => H2O [cytosol] + NAD+ [cytosol] + L-Glutamate 5-semialdehyde [cytosol]. PUTA3_Rev_No1, no gene assigned.
- L-Glutamate [cytosol] + 2-Oxobutanoate [cytosol] + 1.1768e-05 prot_Q79VE5 => 2-Oxoglutarate [cytosol] + 2abut [cytosol]. RE2034C_Rev_No1, no gene assigned.
- 2-Oxoglutarate [cytosol] + O-Phospho-4-hydroxy-L-threonine [cytosol] + 5.49613e-06 prot_Q8NS51 => L-Glutamate [cytosol] + 2-Oxo-3-hydroxy-4-phosphobutanoate [cytosol]. OHPBAT_Rev_No1, no gene assigned.
- L-Glutamate [cytosol] + N-Succinyl-2-L-amino-6-oxoheptanedioate [cytosol] + 5.06109e-05 prot_Q8NS65 => 2-Oxoglutarate [cytosol] + N-Succinyl-LL-2,6-diaminoheptanedioate [cytosol]. SDPTA_Rev_No1, no gene assigned.
- 2-Oxoglutarate [cytosol] + O-Phospho-L-serine [cytosol] + 5.49613e-06 prot_Q8NS51 => L-Glutamate [cytosol] + 3-Phosphohydroxypyruvate [cytosol]. PSERT_Rev_No1, no gene assigned.
- L-Glutamate [cytosol] + 2-sulfoacetaldehyde [cytosol] + 1.67437e-05 prot_Q8NMX2 => 2-Oxoglutarate [cytosol] + Taurine C2H7NO3S [cytosol]. TRATF_Rev_No1, no gene assigned.
- 2-Oxoglutarate [cytosol] + L-Valine [cytosol] + 1.1768e-05 prot_Q79VE5 => L-Glutamate [cytosol] + 3-Methyl-2-oxobutanoate [cytosol]. VALTA_Rev_No1, no gene assigned.
- L-Glutamate [cytosol] + Malonate semialdehyde [cytosol] + 7.36811e-05 prot_Q8NT35 => 2-Oxoglutarate [cytosol] + beta-Alanine [cytosol]. 3A2OA_Rev_No1, no gene assigned.
- CO2 [cytosol] + 2-Oxoglutarate [cytosol] + 0.000119908 prot_P50216 => H+ [cytosol] + Oxalosuccinate [cytosol]. OSUCCL_Rev_No1, no gene assigned.
- H+ [cytosol] + NADPH [cytosol] + Oxalosuccinate [cytosol] + 0.000119908 prot_P50216 => Isocitrate [cytosol] + NADP+ [cytosol]. ICITRED_Rev_No1, no gene assigned.
- Isocitrate [cytosol] + 0.000113909 prot_Q8NQ98 => H2O [cytosol] + cis-Aconitate [cytosol]. ACONTb_Rev_No1, no gene assigned.
- H2O [cytosol] + cis-Aconitate [cytosol] + 0.000113909 prot_Q8NQ98 => Citrate [cytosol]. ACONTa_Rev_No1, no gene assigned.
- Citrate [cytosol] + H+ [extracellular space] => H+ [cytosol] + Citrate [extracellular space]. citrate transport out via proton antiport, no gene assigned.
- Succinate [cytosol] + Citrate [extracellular space] => Citrate [cytosol] + Succinate [extracellular space]. Citrate transport via succinate antiport, encoded by cg0088.
- Citrate [cytosol] => Citrate [extracellular space]. CITtex_Rev, no gene assigned.
- Citrate [extracellular space] => Citrate [cytosol]. citrate transport via diffusion, no gene assigned.
- H+ [extracellular space] + Calcium [extracellular space] + Citrate [extracellular space] => H+ [cytosol] + Citrate [cytosol] + Calcium [cytosol]. Citrate transport in via Ca complex, no gene assigned.
- ATP [cytosol] + H2O [cytosol] + Calcium [cytosol] => H+ [cytosol] + ADP [cytosol] + Phosphate [cytosol] + Calcium [extracellular space]. Calcium efflux  via ABC system (EC 3.6.3, 3.6.3.8), no gene assigned.
- Calcium [extracellular space] + Sodium [cytosol] => Calcium [cytosol] + Sodium [extracellular space]. CAt6pp_Rev, no gene assigned.
- ATP [cytosol] + H2O [cytosol] + 2 Citrate [extracellular space] + Fe3+ [extracellular space] => H+ [cytosol] + ADP [cytosol] + Phosphate [cytosol] + 2 Citrate [cytosol] + Fe3+ [cytosol]. Iron  III  dicitrate transport via ABC system, no gene assigned.
- Fe3+ [cytosol] => Fe3+ [extracellular space]. FE3tex_Rev, no gene assigned.
- Fe3+ [extracellular space] => Fe3+ [cytosol]. iron (III) transport via diffusion, no gene assigned.
- 2 H+ [extracellular space] + Succinate [extracellular space] => 2 H+ [cytosol] + Succinate [cytosol]. succinate transport via proton symport (2 H), no gene assigned.
- Succinate [cytosol] + H+ [extracellular space] => H+ [cytosol] + Succinate [extracellular space]. succinate transport out via proton antiport, no gene assigned.
- 3 H+ [extracellular space] + Succinate [extracellular space] => 3 H+ [cytosol] + Succinate [cytosol]. Succintate transport via proton symport (3 H), no gene assigned.
- Acetyl-CoA [cytosol] + Succinate [cytosol] + 2.74324e-05 prot_Q8NMK4 => Acetate [cytosol] + Succinyl-CoA [cytosol]. SUCOAACTr_Rev_No1, no gene assigned.
- H+ [cytosol] + Acetate [cytosol] + L-Methionine [cytosol] + 1.16713e-06 prot_Q79VI4 => O-Acetyl-L-homoserine [cytosol] + Methanethiol [cytosol]. AHSERL_Rev_No1, no gene assigned.
- O-Acetyl-L-homoserine [cytosol] + Methanethiol [cytosol] + 1.16713e-06 prot_Q79VI4 => H+ [cytosol] + Acetate [cytosol] + L-Homocysteine [cytosol]. ACHACB_No1, no gene assigned.
- H+ [cytosol] + Acetate [cytosol] => H+ [extracellular space] + Acetate [extracellular space]. ACt2rpp_Rev, no gene assigned.
- H+ [extracellular space] + Acetate [extracellular space] => H+ [cytosol] + Acetate [cytosol]. acetate reversible transport via proton symport, encoded by cg0953.
- Succinyl-CoA [cytosol] + Dihydrolipoamide C8H17NOS2 [cytosol] + 3.3529e-05 prot_Q8NRC3 + 4.93978e-07 prot_Q8NTE1 + 3.99163e-05 prot_Q8NNJ2 + 7.22634e-06 prot_Q8NNF6 => CoA [cytosol] + S Succinyldihydrolipoamide C12H20NO4S2 [cytosol]. AKGDb_Rev_No1, no gene assigned.
- Succinyl-CoA [cytosol] + L-Homoserine [cytosol] + 4.12188e-05 prot_O68640 => CoA [cytosol] + O-Succinyl-L-homoserine [cytosol]. HSST_2_No1, no gene assigned.
- Succinyl-CoA [cytosol] + L-Homoserine [cytosol] + 3.14395e-05 prot_Q8NS43 => CoA [cytosol] + O-Succinyl-L-homoserine [cytosol]. HSST_2_No2, no gene assigned.
- Succinate [cytosol] + Pyruvate [cytosol] + 3.91093e-05 prot_Q8NSL2 => methylisocitrate [cytosol]. MCITL2_Rev_No1, no gene assigned.
- ATP [cytosol] + Succinate [cytosol] + CoA [cytosol] + 5.51935e-05 prot_Q8NMK8 => ADP [cytosol] + Phosphate [cytosol] + Succinyl-CoA [cytosol]. SUCOAS_Rev_No1, no gene assigned.
- Succinate [cytosol] + Acetoacetyl-CoA [cytosol] + 7.10338e-05 prot_Q8NN24 => Succinyl-CoA [cytosol] + Acetoacetate [cytosol]. OCOAT1_Rev_No1, no gene assigned.
- Acetoacetate [cytosol] => Acetoacetate [extracellular space]. ACACtex_Rev, no gene assigned.
- Acetoacetate [extracellular space] => Acetoacetate [cytosol]. acetoacetate transport via diffusion, encoded by cg0592 or cg0593.
- 2 H+ [cytosol] + Succinate [cytosol] + NADH [cytosol] + 2.08874e-05 prot_Q8NU89 => H2O [cytosol] + NAD+ [cytosol] + Succinic semialdehyde [cytosol]. SSALx_Rev_No1, no gene assigned.
- Succinate [cytosol] + Pyruvate [cytosol] + 4.82932e-05 prot_Q8NSH8 => methylisocitrate [cytosol]. MCITL2_Rev_No2, no gene assigned.
- ATP [cytosol] + Succinate [cytosol] + CoA [cytosol] + 1.5561e-05 prot_Q8NMK7 => ADP [cytosol] + Phosphate [cytosol] + Succinyl-CoA [cytosol]. SUCOAS_Rev_No2, no gene assigned.
- Succinate [cytosol] + Acetoacetyl-CoA [cytosol] + 6.38449e-06 prot_Q8NN23 => Succinyl-CoA [cytosol] + Acetoacetate [cytosol]. OCOAT1_Rev_No2, no gene assigned.
- 2 H+ [cytosol] + Succinate [cytosol] + NADH [cytosol] + 6.42721e-05 prot_Q8NT34 => H2O [cytosol] + NAD+ [cytosol] + Succinic semialdehyde [cytosol]. SSALx_Rev_No2, no gene assigned.
- 2 H+ [cytosol] + Succinate [cytosol] + NADH [cytosol] + 7.10756e-05 prot_Q8NM66 => H2O [cytosol] + NAD+ [cytosol] + Succinic semialdehyde [cytosol]. SSALx_Rev_No3, no gene assigned.
- H+ [cytosol] + Isocitrate [cytosol] => H+ [extracellular space] + Isocitrate [extracellular space]. ICITt_kt_Rev, no gene assigned.
- 2-Oxoglutarate [cytosol] + L-3-Amino-isobutanoate [cytosol] + 7.36811e-05 prot_Q8NT35 => L-Glutamate [cytosol] + 2-Methyl-3-oxopropanoate [cytosol]. 3AIBTm_Rev_No1, no gene assigned.
- H2O [cytosol] + CoA [cytosol] + NAD+ [cytosol] + 2-Methyl-3-oxopropanoate [cytosol] + 6.93791e-06 prot_Q8NTZ1 => Bicarbonate [cytosol] + NADH [cytosol] + Propanoyl-CoA [cytosol]. MSDH_No1, no gene assigned.
- ATP [cytosol] + Bicarbonate [cytosol] + Holo-[carboxylase] [extracellular space] => H+ [cytosol] + ADP [cytosol] + Phosphate [cytosol] + Carboxybiotin-carboxyl-carrier protein [cytosol]. biotin-carboxyl-carrier-protein:carbon-dioxide ligase (ADP-forming), no gene assigned.
- H+ [cytosol] + ADP [cytosol] + Phosphate [cytosol] + Carboxybiotin-carboxyl-carrier protein [cytosol] => ATP [cytosol] + Bicarbonate [cytosol] + Holo-[carboxylase] [extracellular space]. BCCPE_Rev, no gene assigned.
- Bicarbonate [cytosol] + H+ [cytosol] + 6.79163e-05 prot_Q8NMA8 => H2O [cytosol] + CO2 [cytosol]. HCO3E_Rev_No1, no gene assigned.
- ATP [cytosol] + Bicarbonate [cytosol] + Pyruvate [cytosol] + 1.39264e-05 prot_H7C7K2 => H+ [cytosol] + ADP [cytosol] + Phosphate [cytosol] + Oxaloacetate [cytosol]. PYRC_No1, no gene assigned.
- H+ [cytosol] + NADH [cytosol] + Oxaloacetate [cytosol] + 1.26209e-07 prot_Q8NN33 => L-Malate [cytosol] + NAD+ [cytosol]. MDH_Rev_No1, no gene assigned.
- L-Malate [cytosol] + H+ [extracellular space] => H+ [cytosol] + L-Malate [extracellular space]. L-malate transport out via proton antiport, no gene assigned.
- L-Malate [cytosol] + 4.89355e-09 prot_Q8NRN8 => H2O [cytosol] + Fumarate [cytosol]. FUM_Rev_No1, no gene assigned.
- AMP [cytosol] + Fumarate [cytosol] + 2.71155e-06 prot_Q8NMH5 => N6-(1,2-Dicarboxyethyl)-AMP [cytosol]. ADSL1r_Rev_No1, no gene assigned.
- Fumarate [cytosol] + 5-Amino-1-(5-Phospho-D-ribosyl)imidazole-4-carboxamide [cytosol] + 2.71155e-06 prot_Q8NMH5 => (S)-2-[5-Amino-1-(5-phospho-D-ribosyl)imidazole-4-carboxamido]succinate [cytosol]. ADSL2r_Rev_No1, no gene assigned.
- Fumarate [cytosol] + L-Arginine [cytosol] + 1.51446e-06 prot_O88101 => N(omega)-(L-Arginino)succinate [cytosol]. ARGSL_Rev_No1, no gene assigned.
- Fumarate [cytosol] => Fumarate [extracellular space]. FUMtex_Rev, no gene assigned.
- 2 H+ [extracellular space] + Fumarate [extracellular space] => 2 H+ [cytosol] + Fumarate [cytosol]. Fumarate transport via proton symport (2 H), encoded by cg2870.
- 3 H+ [extracellular space] + Fumarate [extracellular space] => 3 H+ [cytosol] + Fumarate [cytosol]. Fumarate transport via proton symport (3 H), no gene assigned.
- Fumarate [extracellular space] => Fumarate [cytosol]. Fumarate transport via diffusion, no gene assigned.
- H+ [extracellular space] + Fumarate [extracellular space] => H+ [cytosol] + Fumarate [cytosol]. Fumarate reversible transport via symport, no gene assigned.
- L-Malate [cytosol] + 2-Oxoglutarate [extracellular space] => 2-Oxoglutarate [cytosol] + L-Malate [extracellular space]. AKGMAL_Rev, no gene assigned.
- 2-Oxoglutarate [cytosol] + L-Phenylalanine [cytosol] + 1.91443e-05 prot_Q8NTT4 => L-Glutamate [cytosol] + Phenylpyruvate [cytosol]. PHETA1_Rev_No1, no gene assigned.
- L-Glutamate [cytosol] => L-Glutamate [extracellular space]. GLUtex_Rev, no gene assigned.
- ATP [cytosol] + H2O [cytosol] + L-Glutamate [extracellular space] => H+ [cytosol] + ADP [cytosol] + Phosphate [cytosol] + L-Glutamate [cytosol]. L-glutamate transport via ABC system (EC 3.6.3.21), encoded by cg2136 or cg2137 or cg2138 or cg2139.
- L-Glutamate [cytosol] + N-Succinyl-2-L-amino-6-oxoheptanedioate [cytosol] + 8.87741e-06 prot_Q59282 => 2-Oxoglutarate [cytosol] + N-Succinyl-LL-2,6-diaminoheptanedioate [cytosol]. SDPTA_Rev_No2, no gene assigned.
- 2-Oxoglutarate [cytosol] + L-Tyrosine [cytosol] + 1.91443e-05 prot_Q8NTT4 => L-Glutamate [cytosol] + 3-(4-Hydroxyphenyl)pyruvate [cytosol]. TYRTA_Rev_No1, no gene assigned.
- NADH [cytosol] + CO2 [cytosol] + 3-(4-Hydroxyphenyl)pyruvate [cytosol] + 9.38813e-06 prot_Q8NTS6 => NAD+ [cytosol] + Prephenate [cytosol]. PPND_Rev_No1, no gene assigned.
- Prephenate [cytosol] + 1.69409e-05 prot_Q8NS29 => chorismate [cytosol]. CHORM_Rev_No1, no gene assigned.
- L-Glutamate [cytosol] + 2-sulfoacetaldehyde [cytosol] + 1.67437e-05 prot_Q8NTV0 => 2-Oxoglutarate [cytosol] + Taurine C2H7NO3S [cytosol]. TRATF_Rev_No2, no gene assigned.
- H+ [cytosol] + 2-Oxoglutarate [cytosol] => H+ [extracellular space] + 2-Oxoglutarate [extracellular space]. AKGt2rpp_Rev, no gene assigned.
- H+ [extracellular space] + 2-Oxoglutarate [extracellular space] => H+ [cytosol] + 2-Oxoglutarate [cytosol]. 2-oxoglutarate reversible transport via symport, no gene assigned.
- 2-Oxoglutarate [cytosol] + Taurine C2H7NO3S [cytosol] + 1.67437e-05 prot_Q8NMX2 => L-Glutamate [cytosol] + 2-sulfoacetaldehyde [cytosol]. TRATF_No1, no gene assigned.
- L-Glutamate [cytosol] + Malonate semialdehyde [cytosol] + 1.67437e-05 prot_Q8NMX2 => 2-Oxoglutarate [cytosol] + beta-Alanine [cytosol]. 3A2OA_Rev_No2, no gene assigned.
- 2-Oxoglutarate [cytosol] + L-Phenylalanine [cytosol] + 2.20406e-05 prot_Q9KJU4 => L-Glutamate [cytosol] + Phenylpyruvate [cytosol]. PHETA1_Rev_No2, no gene assigned.
- H2O [cytosol] + CO2 [cytosol] + Phenylpyruvate [cytosol] + 0.00132275 prot_P10341 => H+ [cytosol] + Prephenate [cytosol]. PPNDH_Rev_No1, no gene assigned.
- Ammonium [cytosol] + FADH2 [cytosol] + Phenylpyruvate [cytosol] + 2.71451e-06 prot_Q8NLD0 => H2O [cytosol] + FAD [cytosol] + D-phenylalanine [cytosol]. PHET_Rev_No1, no gene assigned.
- 2-Oxoglutarate [cytosol] + L-Tyrosine [cytosol] + 2.20406e-05 prot_Q9KJU4 => L-Glutamate [cytosol] + 3-(4-Hydroxyphenyl)pyruvate [cytosol]. TYRTA_Rev_No2, no gene assigned.
- 2-Oxoglutarate [cytosol] + Taurine C2H7NO3S [cytosol] + 1.67437e-05 prot_Q8NTV0 => L-Glutamate [cytosol] + 2-sulfoacetaldehyde [cytosol]. TRATF_No2, no gene assigned.
- 2 H+ [cytosol] + NADH [cytosol] + beta-Alanine [cytosol] + 1.976e-05 prot_Q8NSW9 => H2O [cytosol] + NAD+ [cytosol] + 3 Aminopropanal C3H8NO [cytosol]. ALDD22x_Rev_No1, no gene assigned.
- beta-Alanine [cytosol] => beta-Alanine [extracellular space]. BALAtex_Rev, no gene assigned.
- H+ [extracellular space] + beta-Alanine [extracellular space] => H+ [cytosol] + beta-Alanine [cytosol]. beta-alanine transport in via proton symport, no gene assigned.
- 2 H+ [cytosol] + NADH [cytosol] + beta-Alanine [cytosol] + 8.64281e-07 prot_Q8NMB0 => H2O [cytosol] + NAD+ [cytosol] + 3 Aminopropanal C3H8NO [cytosol]. ALDD22x_Rev_No2, no gene assigned.
- beta-Alanine [extracellular space] => beta-Alanine [cytosol]. beta-alanine transport via diffusion, no gene assigned.
- 5-l-glutamyl-peptide [cytosol] + Taurine C2H7NO3S [cytosol] + 5.93519e-06 prot_Q8NRT7 => 5-l-glutamyl-taurine [cytosol] + TRNA charged with amino acids for peptide synthesis [cytosol]. GGTP1_No1, no gene assigned.
- 5-l-glutamyl-taurine [cytosol] + TRNA charged with amino acids for peptide synthesis [cytosol] + 5.93519e-06 prot_Q8NRT7 => 5-l-glutamyl-peptide [cytosol] + Taurine C2H7NO3S [cytosol]. GGTP1_Rev_No1, no gene assigned.
- L-Glutamate [extracellular space] + Sodium [extracellular space] => L-Glutamate [cytosol] + Sodium [cytosol]. Na+/glutamate symport, no gene assigned.
- L-Glutamate [extracellular space] => L-Glutamate [cytosol]. L-glutamate transport via diffusion, no gene assigned.
- H+ [cytosol] + ADP [cytosol] + Phosphate [cytosol] + Oxaloacetate [cytosol] + 1.39264e-05 prot_H7C7K2 => ATP [cytosol] + Bicarbonate [cytosol] + Pyruvate [cytosol]. PYRC_Rev_No1, no gene assigned.
- Pyruvate [cytosol] + Menaquinol 6 [cytosol] + 3.73989e-06 prot_Q8NRY8 => D-Lactate [cytosol] + Menaquinone 6 [cytosol]. LDH_D1_Rev_No1, no gene assigned.
- H+ [cytosol] + Pyruvate [cytosol] => H+ [extracellular space] + Pyruvate [extracellular space]. PYRt2rpp_Rev, no gene assigned.
- H+ [extracellular space] + Pyruvate [extracellular space] => H+ [cytosol] + Pyruvate [cytosol]. pyruvate reversible transport via proton symport, no gene assigned.
- H+ [cytosol] + Pyruvate [cytosol] + NADH [cytosol] + 1.03912e-06 prot_Q8NLN0 => NAD+ [cytosol] + L-Lactate [cytosol]. LDH_No1, no gene assigned.
- H+ [cytosol] + L-Lactate [cytosol] => H+ [extracellular space] + L-Lactate [extracellular space]. L_LACt2rpp_Rev, no gene assigned.
- H+ [extracellular space] + L-Lactate [extracellular space] => H+ [cytosol] + L-Lactate [cytosol]. L-lactate reversible transport via proton symport, no gene assigned.
- H+ [cytosol] + Pyruvate [cytosol] + Thiamin diphosphate [cytosol] + 3.3529e-05 prot_Q8NRC3 + 7.22634e-06 prot_Q8NNF6 => CO2 [cytosol] + 2-(alpha-Hydroxyethyl)thiamine diphosphate [cytosol]. PDHam1_No1, no gene assigned.
- Lipoamide C8H15NOS2 [cytosol] + 2-(alpha-Hydroxyethyl)thiamine diphosphate [cytosol] + 3.3529e-05 prot_Q8NRC3 + 7.22634e-06 prot_Q8NNF6 => Thiamin diphosphate [cytosol] + S-Acetyldihydrolipoamide [cytosol]. PDHam2_No1, no gene assigned.
- H2O [cytosol] + Oxaloacetate [cytosol] + Propanoyl-CoA [cytosol] + 1.22546e-06 prot_Q8NSL1 => CoA [cytosol] + hcat [cytosol]. 2METS_No1, no gene assigned.
- CoA [cytosol] + hcat [cytosol] + 1.22546e-06 prot_Q8NSL1 => H2O [cytosol] + Oxaloacetate [cytosol] + Propanoyl-CoA [cytosol]. 2METS_Rev_No1, no gene assigned.
- H2O [cytosol] + NAD+ [cytosol] + 2-Methyl-3-oxopropanoate [cytosol] + 1.976e-05 prot_Q8NSW9 => 2 H+ [cytosol] + NADH [cytosol] + Methylmalonate C4H4O4 [cytosol]. ALDH_2_No1, no gene assigned.
- H2O [cytosol] + CoA [cytosol] + NAD+ [cytosol] + 2-Methyl-3-oxopropanoate [cytosol] + 6.93791e-06 prot_Q8NTL2 => Bicarbonate [cytosol] + NADH [cytosol] + Propanoyl-CoA [cytosol]. MSDH_No2, no gene assigned.
- H2O [cytosol] + NAD+ [cytosol] + 2-Methyl-3-oxopropanoate [cytosol] + 8.64281e-07 prot_Q8NMB0 => 2 H+ [cytosol] + NADH [cytosol] + Methylmalonate C4H4O4 [cytosol]. ALDH_2_No2, no gene assigned.
- Ornithine [cytosol] + L-Arginine [extracellular space] => L-Arginine [cytosol] + Ornithine [extracellular space]. arginine/ornithine antiporter, encoded by cg1105.
- L-Arginine [cytosol] + H+ [extracellular space] => H+ [cytosol] + L-Arginine [extracellular space]. L-arginine transport out via proton antiport, no gene assigned.
- ATP [cytosol] + H2O [cytosol] + L-Arginine [extracellular space] => H+ [cytosol] + ADP [cytosol] + Phosphate [cytosol] + L-Arginine [cytosol]. L-arginine transport via ABC system (EC 3.6.3.21), no gene assigned.
- L-Arginine [cytosol] + Ornithine [extracellular space] => Ornithine [cytosol] + L-Arginine [extracellular space]. ARGORNt7pp_Rev, no gene assigned.
- Ornithine [cytosol] + Putrescine [extracellular space] => Ornithine [extracellular space] + Putrescine [cytosol]. putrescine/ornithine antiporter, no gene assigned.
- ATP [cytosol] + H2O [cytosol] + Ornithine [extracellular space] => H+ [cytosol] + ADP [cytosol] + Phosphate [cytosol] + Ornithine [cytosol]. ornithine transport via ABC system (EC 3.6.3.21), no gene assigned.
- Ornithine [extracellular space] + Putrescine [cytosol] => Ornithine [cytosol] + Putrescine [extracellular space]. PTRCORNt7pp_Rev, no gene assigned.
- H+ [extracellular space] + Putrescine [extracellular space] => H+ [cytosol] + Putrescine [cytosol]. putrescine transport in via proton symport, no gene assigned.
- L-Alanine [cytosol] => L-Alanine [extracellular space]. ALAtex_Rev, no gene assigned.
- ATP [cytosol] + H2O [cytosol] + L-Alanine [extracellular space] => H+ [cytosol] + ADP [cytosol] + Phosphate [cytosol] + L-Alanine [cytosol]. L-alanine transport via ABC system, encoded by cg0555 or cg0254 or cg1065 or cg3412 or cg3413.
- L-Alanine [extracellular space] => L-Alanine [cytosol]. L-alanine transport via diffusion, no gene assigned.
- H+ [cytosol] + L-Valine [cytosol] => H+ [extracellular space] + L-Valine [extracellular space]. VALt2rpp_Rev, no gene assigned.
- ATP [cytosol] + H2O [cytosol] + L-Valine [extracellular space] => H+ [cytosol] + ADP [cytosol] + Phosphate [cytosol] + L-Valine [cytosol]. L-valine transport via ABC system, encoded by cg1061 or cg1062 or cg1063 or cg1064 or cg1066.
- H+ [extracellular space] + L-Valine [extracellular space] => H+ [cytosol] + L-Valine [cytosol]. L-valine reversible transport via proton symport, encoded by cg2468 or cg2340.
- Trehalose [cytosol] + 6.91223e-06 prot_Q8NNA1 => Maltose [cytosol]. MALGT_Rev_No1, no gene assigned.
- ATP [cytosol] + H2O [cytosol] + Glycine betaine [extracellular space] => H+ [cytosol] + ADP [cytosol] + Phosphate [cytosol] + Glycine betaine [cytosol]. Glycine betaine transport via ABC system, encoded by cg1016 or cg2539.
- H+ [extracellular space] + Mn2+ [extracellular space] => H+ [cytosol] + Mn2+ [cytosol]. manganese (Mn+2) transport in via proton symport, encoded by cg1660 or cg2913.
- Sodium [extracellular space] + Propionate (n-C3:0) [extracellular space] => Sodium [cytosol] + Propionate (n-C3:0) [cytosol]. Na+/Propionate symporter, encoded by cg1314.
- ATP [cytosol] + Propionate (n-C3:0) [cytosol] + 2.71379e-05 prot_P77845 => ADP [cytosol] + Propanoyl phosphate [cytosol]. PPAKr_Rev_No1, no gene assigned.
- CoA [cytosol] + Propanoyl phosphate [cytosol] + 7.56991e-06 prot_P77844 => Phosphate [cytosol] + Propanoyl-CoA [cytosol]. PTA2_Rev_No1, no gene assigned.
- ATP [cytosol] + H2O [cytosol] + Glycerol 2-phosphate [extracellular space] => H+ [cytosol] + ADP [cytosol] + Phosphate [cytosol] + Glycerol 2-phosphate [cytosol]. sn-Glycerol 2-phosphate transport via ABC system, encoded by cg1568 and cg1569 and cg1570 and cg1571.
- ATP [cytosol] + H2O [cytosol] + Adenosylcobalamin [extracellular space] => H+ [cytosol] + ADP [cytosol] + Phosphate [cytosol] + Adenosylcobalamin [cytosol]. Adenosylcobalamin transport via ABC system, encoded by cg0590 or cg0591 or cg0768 or cg0769 or cg0770.
- Adenosylcobalamin [cytosol] + Inorganic triphosphate [cytosol] + 1.48192e-05 prot_Q8NML4 => ATP [cytosol] + H+ [cytosol] + Cob(I)alamin [cytosol]. CBLAT_Rev_No1, no gene assigned.
- AMP [extracellular space] => AMP [cytosol]. AMP transport via diffusion, no gene assigned.
- H+ [extracellular space] + D-Serine [extracellular space] => H+ [cytosol] + D-Serine [cytosol]. D-serine transport in via proton symport, encoded by cg0555.
- H+ [extracellular space] + ferric 2,3-dihydroxybenzoylserine [cytosol] => H+ [cytosol] + ferric 2,3-dihydroxybenzoylserine [extracellular space]. ferric 2,3-dihydroxybenzoylserine transport via ton system (extracellular), encoded by cg0089.
- ATP [cytosol] + H2O [cytosol] + D-Glucose [extracellular space] => H+ [cytosol] + ADP [cytosol] + Phosphate [cytosol] + D-Glucose [cytosol]. D-glucose transport via ABC system (EC 3.6.3.17), encoded by cg0045 or cg0046 or cg2120.
- H+ [extracellular space] + Glycine betaine [extracellular space] => H+ [cytosol] + Glycine betaine [cytosol]. Glycine betaine transport via proton symport, encoded by cg0555 or cg0254 or cg1065 or cg3412 or cg3413.
- H2O [extracellular space] => H2O [cytosol]. H2O transport via diffusion, no gene assigned.
- 2 Phosphate [cytosol] + D-Mannose 6-phosphate [extracellular space] => D-Mannose 6-phosphate [cytosol] + 2 Phosphate [extracellular space]. Mannose-6-phosphate transport via phosphate antiport, no gene assigned.
- D-Mannose 6-phosphate [cytosol] + 2.84728e-05 prot_Q8NSI6 => D-Mannose 1-phosphate [cytosol]. PMANM_Rev_No1, no gene assigned.
- GTP [cytosol] + D-Mannose 1-phosphate [cytosol] + 0.000129061 prot_Q8NSD4 => Diphosphate [cytosol] + GDP-D-mannose [cytosol]. MAN1PG_No1, no gene assigned.
- Diphosphate [cytosol] + GDP-D-mannose [cytosol] + 0.000129061 prot_Q8NSD4 => GTP [cytosol] + D-Mannose 1-phosphate [cytosol]. MAN1PG_Rev_No1, no gene assigned.
- D-Mannose 6-phosphate [cytosol] + 4.15437e-05 prot_Q8NSD0 => D-Mannose 1-phosphate [cytosol]. PMANM_Rev_No2, no gene assigned.
- Nicotinate [extracellular space] => Nicotinate [cytosol]. Nicotinic acid uptake, no gene assigned.
- Sodium [extracellular space] => Sodium [cytosol]. sodium transport via diffusion, no gene assigned.
- H2O [cytosol] + NMN [extracellular space] => H+ [cytosol] + alpha-D-Ribose 5-phosphate [cytosol] + Nicotinamide [cytosol]. NMN transport via NMN glycohydrolase (EC 3.2.2.14), no gene assigned.
- alpha-D-Ribose 5-phosphate [cytosol] + 8.06181e-05 prot_Q8NMN0 => Alpha-D-Ribose 1-phosphate [cytosol]. PPM_Rev_No1, no gene assigned.
- Adenine [cytosol] + Alpha-D-Ribose 1-phosphate [cytosol] + 5.91884e-06 prot_P94338 => Phosphate [cytosol] + Adenosine [cytosol]. PUNP1_Rev_No1, no gene assigned.
- H+ [cytosol] + Adenosine [cytosol] => H+ [extracellular space] + Adenosine [extracellular space]. ADNt2rpp_Rev, no gene assigned.
- H+ [extracellular space] + Adenosine [extracellular space] => H+ [cytosol] + Adenosine [cytosol]. adenosine transport in via proton symport, reversible, no gene assigned.
- Guanine [cytosol] + Alpha-D-Ribose 1-phosphate [cytosol] + 5.91884e-06 prot_P94338 => Phosphate [cytosol] + Guanosine [cytosol]. PUNP3_Rev_No1, no gene assigned.
- Guanosine [cytosol] => Guanosine [extracellular space]. GSNtex_Rev, no gene assigned.
- H+ [extracellular space] + Guanosine [extracellular space] => H+ [cytosol] + Guanosine [cytosol]. guanosine transport in via proton symport, no gene assigned.
- H2O [cytosol] + Guanosine [cytosol] + 2.94446e-05 prot_Q8NLV1 => Guanine [cytosol] + D-Ribose [cytosol]. GSNHYDRO_No1, no gene assigned.
- Guanine [cytosol] => Guanine [extracellular space]. GUAtpp_Rev, no gene assigned.
- H+ [extracellular space] + Guanine [extracellular space] => H+ [cytosol] + Guanine [cytosol]. guanine transport in via proton symport, no gene assigned.
- Guanine [extracellular space] => Guanine [cytosol]. Guanine transport via diffusion, no gene assigned.
- ATP [cytosol] + H2O [cytosol] + D-Ribose [cytosol] => H+ [cytosol] + ADP [cytosol] + Phosphate [cytosol] + D-Ribose [extracellular space]. D ribose transport out via ABC system, no gene assigned.
- ATP [cytosol] + H2O [cytosol] + D-Ribose [extracellular space] => H+ [cytosol] + ADP [cytosol] + Phosphate [cytosol] + D-Ribose [cytosol]. D-ribose transport via ABC system (EC 3.6.3.17), encoded by cg2843 or cg3748 or cg1413.
- H2O [cytosol] + Guanosine [cytosol] + 2.94446e-05 prot_Q8NRA9 => Guanine [cytosol] + D-Ribose [cytosol]. GSNHYDRO_No2, no gene assigned.
- H2O [cytosol] + Guanosine [cytosol] + 2.94446e-05 prot_Q8NRA8 => Guanine [cytosol] + D-Ribose [cytosol]. GSNHYDRO_No3, no gene assigned.
- Guanosine [extracellular space] => Guanosine [cytosol]. guanosine transport via diffusion, no gene assigned.
- Hypoxanthine [cytosol] + Alpha-D-Ribose 1-phosphate [cytosol] + 5.91884e-06 prot_P94338 => Phosphate [cytosol] + Inosine [cytosol]. PUNP5_Rev_No1, no gene assigned.
- H+ [cytosol] + Inosine [cytosol] => H+ [extracellular space] + Inosine [extracellular space]. INSt2rpp_Rev, no gene assigned.
- H+ [extracellular space] + Inosine [extracellular space] => H+ [cytosol] + Inosine [cytosol]. inosine transport in via proton symport, reversible, no gene assigned.
- alpha-D-Ribose 5-phosphate [cytosol] => alpha-D-Ribose 5-phosphate [extracellular space]. R5Ptex_Rev, no gene assigned.
- alpha-D-Ribose 5-phosphate [extracellular space] => alpha-D-Ribose 5-phosphate [cytosol]. Ribose 5-phosphate transport via diffusion, encoded by cg1088 or cg1089.
- 2 H+ [extracellular space] + Orotate [extracellular space] => 2 H+ [cytosol] + Orotate [cytosol]. Orotate transport via proton symport (2 H), no gene assigned.
- 5-Phospho-alpha-D-ribose 1-diphosphate [cytosol] + Orotate [cytosol] + 0.00675858 prot_Q8NM11 => Diphosphate [cytosol] + Orotidine 5'-phosphate [cytosol]. ORPT_Rev_No1, no gene assigned.
- Orotate [cytosol] + Menaquinol 6 [cytosol] + 1.7194e-06 prot_Q8NQC0 => (S)-Dihydroorotate [cytosol] + Menaquinone 6 [cytosol]. DHORD3_Rev_No1, no gene assigned.
- H+ [cytosol] + NADH [cytosol] + Orotate [cytosol] + 1.7194e-06 prot_Q8NQC0 => NAD+ [cytosol] + (S)-Dihydroorotate [cytosol]. DHORD6_Rev_No1, no gene assigned.
- ATP [cytosol] + H2O [cytosol] + 1,2-didodecanoyl-sn-glycerol 3-phosphate [cytosol] => H+ [cytosol] + ADP [cytosol] + Phosphate [cytosol] + 1,2-didodecanoyl-sn-glycerol 3-phosphate [extracellular space]. phosphatidate transport via ABC system (n-C12:0), encoded by cg1377 or cg1379 or cg1380 or cg1649 or cg1650 or cg1651.
- ATP [cytosol] + H2O [cytosol] + 1,2-ditetradecanoyl-sn-glycerol 3-phosphate [cytosol] => H+ [cytosol] + ADP [cytosol] + Phosphate [cytosol] + 1,2-ditetradecanoyl-sn-glycerol 3-phosphate [extracellular space]. phosphatidate transport via ABC system (n-C14:0), encoded by cg1377 or cg1379 or cg1380 or cg1649 or cg1650 or cg1651.
- ATP [cytosol] + H2O [cytosol] + 1,2-ditetradec-7-enoyl-sn-glycerol 3-phosphate [cytosol] => H+ [cytosol] + ADP [cytosol] + Phosphate [cytosol] + 1,2-ditetradec-7-enoyl-sn-glycerol 3-phosphate [extracellular space]. phosphatidate transport via ABC system (n-C14:1), encoded by cg1377 or cg1379 or cg1380 or cg1649 or cg1650 or cg1651.
- ATP [cytosol] + H2O [cytosol] + 1,2-dihexadecanoyl-sn-glycerol 3-phosphate [cytosol] => H+ [cytosol] + ADP [cytosol] + Phosphate [cytosol] + 1,2-dihexadecanoyl-sn-glycerol 3-phosphate [extracellular space]. phosphatidate transport via ABC system (n-C16:0), encoded by cg1377 or cg1379 or cg1380 or cg1649 or cg1650 or cg1651.
- ATP [cytosol] + H2O [cytosol] + 1,2-dihexadec-9-enoyl-sn-glycerol 3-phosphate [cytosol] => H+ [cytosol] + ADP [cytosol] + Phosphate [cytosol] + 1,2-dihexadec-9-enoyl-sn-glycerol 3-phosphate [extracellular space]. phosphatidate transport via ABC system (n-C16:1), encoded by cg1377 or cg1379 or cg1380 or cg1649 or cg1650 or cg1651.
- ATP [cytosol] + H2O [cytosol] + 1,2-dioctadecanoyl-sn-glycerol 3-phosphate [cytosol] => H+ [cytosol] + ADP [cytosol] + Phosphate [cytosol] + 1,2-dioctadecanoyl-sn-glycerol 3-phosphate [extracellular space]. phosphatidate transport via ABC system (n-C18:0), encoded by cg1377 or cg1379 or cg1380 or cg1649 or cg1650 or cg1651.
- ATP [cytosol] + H2O [cytosol] + 1,2-dioctadec-11-enoyl-sn-glycerol 3-phosphate [cytosol] => H+ [cytosol] + ADP [cytosol] + Phosphate [cytosol] + 1,2-dioctadec-11-enoyl-sn-glycerol 3-phosphate [extracellular space]. phosphatidate transport via ABC system (n-C18:1), encoded by cg1377 or cg1379 or cg1380 or cg1649 or cg1650 or cg1651.
- ATP [cytosol] + H2O [cytosol] + Phosphatidylglycerophosphate (didodecanoyl, n-C12:0) [cytosol] => H+ [cytosol] + ADP [cytosol] + Phosphate [cytosol] + Phosphatidylglycerophosphate (didodecanoyl, n-C12:0) [extracellular space]. phosphatidylglycerophosphate transport via ABC system (n-C12:0), encoded by cg1377 or cg1379 or cg1380 or cg1649 or cg1650 or cg1651.